Pathway: Pentose phosphate pathway - Methanococcus maripaludis X1
KEGG pathway mmd00030
Organism: Methanococcus maripaludis X1 (Prokaryotes > Archaea > Methanobacteriota > Methanococcus)
Derived from the reference map by orthology, which does not show that the pathway is active here.
Class: Metabolism > Carbohydrate metabolism

## Pentose phosphate pathway, non-oxidative phase, fructose-6P => ribose-5P (module M00007, complete in this genome)
Step 1: D-Fructose 6-phosphate + D-Glyceraldehyde 3-phosphate <=> D-Erythrose 4-phosphate + D-Xylulose 5-phosphate (R01067, EC 2.2.1.1). Catalysed by transketolase: GYY_06390, GYY_06400.
Step 2: D-Erythrose 4-phosphate + D-Fructose 6-phosphate <=> Sedoheptulose 7-phosphate + D-Glyceraldehyde 3-phosphate. Sedoheptulose 7-phosphate + D-Glyceraldehyde 3-phosphate <=> D-Erythrose 4-phosphate + D-Fructose 6-phosphate (R08575, EC 2.2.1.2). Catalysed by transaldolase: GYY_07365.
Step 3: Sedoheptulose 7-phosphate + D-Glyceraldehyde 3-phosphate <=> D-Ribose 5-phosphate + D-Xylulose 5-phosphate (R01641, EC 2.2.1.1). Catalysed by transketolase: GYY_06390, GYY_06400.
Step 4: D-Xylulose 5-phosphate <=> D-Ribulose 5-phosphate. D-Ribulose 5-phosphate <=> D-Xylulose 5-phosphate (R01529, EC 5.1.3.1). Catalysed by ribulose-phosphate 3-epimerase: GYY_06395.
Step 5: D-Ribulose 5-phosphate <=> D-Ribose 5-phosphate. D-Ribose 5-phosphate <=> D-Ribulose 5-phosphate (R01056, EC 5.3.1.6). Catalysed by ribose 5-phosphate isomerase A: GYY_06770.

## Pentose phosphate pathway, archaea, fructose-6P => ribose-5P (module M00580, complete in this genome)
Step 1: D-Fructose 6-phosphate <=> D-arabino-Hex-3-ulose 6-phosphate. D-arabino-Hex-3-ulose 6-phosphate <=> D-Fructose 6-phosphate (R05339, EC 5.3.1.27). Catalysed by 3-hexulose-6-phosphate synthase / 6-phospho-3-hexuloisomerase: GYY_07185.
Step 2: D-arabino-Hex-3-ulose 6-phosphate <=> D-Ribulose 5-phosphate. D-Ribulose 5-phosphate + Formaldehyde <=> D-arabino-Hex-3-ulose 6-phosphate (R05338, EC 4.1.2.43). Catalysed by 3-hexulose-6-phosphate synthase / 6-phospho-3-hexuloisomerase: GYY_07185.
Step 3: D-Ribulose 5-phosphate <=> D-Ribose 5-phosphate. Reaction R01056 (GYY_06770), as in step 5 of module M00007.

## Pentose phosphate pathway (Pentose phosphate cycle) (module M00004, partly present)
Step 1: beta-D-Glucose 6-phosphate => D-Glucono-1,5-lactone 6-phosphate. Reaction R02736 or R10907. No gene is listed for this step.
Step 2: D-Glucono-1,5-lactone 6-phosphate => 6-Phospho-D-gluconate. Reaction R02035. No gene is listed for this step.
Step 3: 6-Phospho-D-gluconate => D-Ribulose 5-phosphate. Reaction R01528 or R10221. No gene is listed for this step.
Step 4: D-Ribulose 5-phosphate <=> D-Xylulose 5-phosphate. Reaction R01529 (GYY_06395), as in step 4 of module M00007.
Step 5: From the product of step 3: D-Ribulose 5-phosphate <=> D-Ribose 5-phosphate. Reaction R01056 (GYY_06770), as in step 5 of module M00007.
Step 6: D-Ribose 5-phosphate + D-Xylulose 5-phosphate <=> Sedoheptulose 7-phosphate + D-Glyceraldehyde 3-phosphate. Reaction R01641 (GYY_06390, GYY_06400), as in step 3 of module M00007.
Step 7: Sedoheptulose 7-phosphate + D-Glyceraldehyde 3-phosphate <=> D-Erythrose 4-phosphate + D-Fructose 6-phosphate. Reaction R08575 (GYY_07365), as in step 2 of module M00007.
Step 8: D-Erythrose 4-phosphate + D-Xylulose 5-phosphate <=> D-Fructose 6-phosphate + D-Glyceraldehyde 3-phosphate. Reaction R01067 (GYY_06390, GYY_06400), as in step 1 of module M00007.
Step 9: D-Fructose 6-phosphate <=> alpha-D-Glucose 6-phosphate. alpha-D-Glucose 6-phosphate <=> D-Fructose 6-phosphate (R13199, EC 5.3.1.9). Catalysed by glucose-6-phosphate isomerase: GYY_07310.
Step 10: alpha-D-Glucose 6-phosphate <=> beta-D-Glucose 6-phosphate (R02739, EC 5.3.1.9). Catalysed by glucose-6-phosphate isomerase: GYY_07310.

## Further reactions
* D-Fructose 1,6-bisphosphate <=> D-Glyceraldehyde 3-phosphate. D-Fructose 1,6-bisphosphate <=> Glycerone phosphate + D-Glyceraldehyde 3-phosphate (R01068, EC 4.1.2.13). Catalysed by fructose 1,6-bisphosphate aldolase/phosphatase: GYY_01630; fructose-bisphosphate aldolase / 6-deoxy-5-ketofructose 1-phosphate synthase: GYY_01500; fructose-bisphosphate aldolase / 2-amino-3,7-dideoxy-D-threo-hept-6-ulosonate synthase: GYY_02835.
* D-Ribose 5-phosphate <=> 5-Phospho-alpha-D-ribose 1-diphosphate. ATP + D-Ribose 5-phosphate <=> AMP + 5-Phospho-alpha-D-ribose 1-diphosphate (R01049, EC 2.7.6.1). Catalysed by ribose-phosphate pyrophosphokinase: GYY_02120.
* D-Fructose 1,6-bisphosphate => D-Fructose 6-phosphate. D-Fructose 1,6-bisphosphate + H2O <=> D-Fructose 6-phosphate + Orthophosphate (R00762, EC 3.1.3.11). Catalysed by fructose 1,6-bisphosphate aldolase/phosphatase: GYY_01630.
* D-Fructose 6-phosphate => D-Fructose 1,6-bisphosphate. ADP + D-Fructose 6-phosphate <=> AMP + D-Fructose 1,6-bisphosphate (R05805, EC 2.7.1.146). Catalysed by ADP-dependent phosphofructokinase/glucokinase: GYY_07315.
* alpha-D-Glucose 6-phosphate <=> beta-D-Fructose 6-phosphate (R02740, EC 5.3.1.9). Catalysed by glucose-6-phosphate isomerase: GYY_07310.

## Modules complete in this genome
* PRPP biosynthesis, ribose-5P => PRPP (M00005)
* Pentose phosphate pathway, non-oxidative phase, fructose-6P => ribose-5P (M00007)
* Pentose phosphate pathway, archaea, fructose-6P => ribose-5P (M00580)
